One subsystem of Klebsiella pneumoniae MGH 78578 SEED model (ModelSEED/ProjectNotebooks), a genome-scale metabolic model of Klebsiella pneumoniae subsp. pneumoniae MGH 78578: 12 reactions and 13 genes.

- H2O + ADPribose → AMP + ribose-5-phosphate in the cytosol. ADPribose ribophosphohydrolase (EC 3.6.1.13), encoded by peg.3453.
- H2O + Nicotinamide → NH3 + Niacin in the cytosol. Nicotinamide amidohydrolase (EC 3.5.1.19), encoded by peg.1221.
- PPi + Nicotinate ribonucleotide ⇌ H+ + PRPP + Niacin in the cytosol. Nicotinate D-ribonucleotide:pyrophosphate phosphoribosyltransferase (EC 2.4.2.11), encoded by peg.985.
- 2 H+ + PRPP + Quinolinate → CO2 + PPi + Nicotinate ribonucleotide in the cytosol. Nicotinate-nucleotide:pyrophosphate phosphoribosyltransferase (EC 2.4.2.19), encoded by peg.112.
- ATP + Nicotinate ribonucleotide ⇌ PPi + Deamido-NAD in the cytosol. ATP:nicotinamide-nucleotide adenylyltransferase (EC 2.7.7.1), encoded by peg.692.
- ATP + NH3 + Deamido-NAD → NAD + PPi + AMP in the cytosol. Deamino-NAD+:ammonia ligase (AMP-forming) (EC 6.3.1.5), encoded by peg.1247.
- O2 + L-Aspartate → H2O2 + H+ + Iminoaspartate in the cytosol. L-aspartate oxidase (EC 1.4.3.16), encoded by peg.2907.
- Glycerone-phosphate + Iminoaspartate → 2 H2O + Phosphate + H+ + Quinolinate in the cytosol. quinolinate synthase (EC 2.5.1.72), encoded by peg.763.
- ATP + NAD ⇌ NADP + ADP in the cytosol. ATP:NAD+ 2'-phosphotransferase (EC 2.7.1.23), encoded by peg.2942.
- ATP + Nicotinamide ribonucleotide ⇌ NAD + PPi in the cytosol. ATP:nicotinamide-nucleotide adenylyltransferase (EC 2.7.7.1), encoded by (peg.4857) or (peg.692).
- ATP + N-Ribosylnicotinamide ⇌ ADP + Nicotinamide ribonucleotide in the cytosol. ATP:N-ribosylnicotinamide 5'-phosphotransferase (EC 2.7.1.22), encoded by peg.4857.
- H2O + Nicotinamide ribonucleotide → Phosphate + H+ + N-Ribosylnicotinamide in the cytosol. Nicotinamide ribonucleotide phosphohydrolase (EC 3.1.3.5), encoded by (peg.4278) or (peg.4460) or (peg.467).

Subsystem: NAD and NADP cofactor biosynthesis global